Fatty acid elongation in Streptococcus pneumoniae (strain AP200)
Subsystem of Path2Models BMID000000142041, a genome-scale metabolic model of Streptococcus pneumoniae (strain AP200). It holds 1 reaction and 1 gene.
The model assigns no subsystems; reactions are grouped by the KEGG pathway of their KEGG reaction, so a group may be only a fragment of its pathway. Arrows are two-way because the pipeline did not curate directions.

- H2O + trans-dec-2-enoyl-CoA <-> (S)-3-hydroxydecanoyl-CoA in the intracellular. (S)-Hydroxydecanoyl-CoA hydro-lyase (EC 4.2.1.17, 4.2.1.74), encoded by MetaCyc_GHDB_432_MONOMER.